KBase model GCF_000024005.1: D-Glutamine and D-glutamate metabolism
Organism: Chitinophaga pinensis DSM 2588
3 reactions and 3 genes.
The model file names no subsystems; reactions are grouped by the subsystem or pathway that their identifiers have in BiGG, VMH, KEGG or MetaCyc, so a group may be only a fragment of its pathway.

1. UDP-N-acetylmuramate:L-alanine ligase (ADP-forming), EC 6.3.2.8
   ATP + L-Alanine + UDP-MurNAc => ADP + Phosphate + H+ + UDP-N-acetylmuramoyl-L-alanine  (cytosol)
   Genes: CPIN_RS34560

2. UDP-N-acetylmuramoyl-L-alanine:D-glutamate ligase(ADP-forming), EC 6.3.2.9
   ATP + D-Glutamate + UDP-N-acetylmuramoyl-L-alanine => ADP + Phosphate + H+ + UDP-N-acetylmuramoyl-L-alanyl-D-glutamate  (cytosol)
   Genes: CPIN_RS34545

3. glutamate racemase, EC 5.1.1.3
   L-Glutamate <=> D-Glutamate  (cytosol)
   Genes: CPIN_RS32300